One subsystem of 1041522.3 (emmamglass/ProbioticsAndWomensHealth), a genome-scale metabolic model of Mycobacterium colombiense CECT 3035: 4 reactions and 8 genes.
The model file names no subsystems; reactions are grouped by the subsystem or pathway that their identifiers have in BiGG, VMH, KEGG or MetaCyc, so a group may be only a fragment of its pathway.
Gene identifiers with a prefix, such as sur:STAUR_8160, appear to be sequence matches in KEGG and can belong to other species.

1. Propanoyl-Coa:Nadp+ 2-Oxidoreductase, Nucleus, EC 1.3.1.-, 1.3.1.84
   NADP + Propionyl-CoA <-> NADPH + H+ + Acrylyl-CoA  (cytosol)
   Genes: sur:STAUR_8160 or mbd:MEBOL_000911 or bng:EH206_02650

2. Succinyl-Coa:Malate Coa-Transferase, EC 2.8.3.-, 2.8.3.22
   Succinyl-CoA + L-Malate <-> Malyl-CoA + Succinate  (cytosol)
   Genes: cau:Caur_0178 or rca:Rcas_0910

3. Mesaconyl-Coa C1,C4-Coa-Mutase, EC 2.8.3.-, 5.4.1.3
   Mesaconyl-CoA <-> (E)-3-carboxybut-2-enoyl-CoA  (cytosol)
   Genes: mpa:MAP_2406c

4. (3S)-citramalyl-CoA hydro-lyase (mesaconyl-C4-CoA-forming), EC 4.2.1.153
   (E)-3-carboxybut-2-enoyl-CoA + H2O <-> L-Citramalyl-CoA  (cytosol)
   Genes: labt:FIU93_16065 or mva:Mvan_0531

Genes: sur:STAUR_8160, mbd:MEBOL_000911, bng:EH206_02650, labt:FIU93_16065, mva:Mvan_0531, cau:Caur_0178, rca:Rcas_0910, mpa:MAP_2406c

Subsystem: Carbon fixation pathways in prokaryotes